Transport [c, m] in Saccharomyces cerevisiae S288C
Subsystem of The Consensus Genome-Scale Metabolic Model of Yeast (hongzhonglu/digital_cell_course), a genome-scale metabolic model of Saccharomyces cerevisiae S288C. It holds 110 reactions and 28 genes.

- 3-hexaprenyl-4,5-dihydroxybenzoic acid [cytoplasm] <-> 3-hexaprenyl-4,5-dihydroxybenzoic acid [mitochondrion]. 3-hexaprenyl-4,5-dihydroxybenzoate transport, no gene assigned. PMID 11583838.
- ADP [cytoplasm] + ATP [mitochondrion] <-> ADP [mitochondrion] + ATP [cytoplasm]. ADP/ATP transporter, encoded by PET9 or AAC3 or AAC1. PMID 22672422, 7003152, 14998997.
- coenzyme A [cytoplasm] -> coenzyme A [mitochondrion]. coenzyme A transport, encoded by LEU5. PMID 11158296.
- (R)-lactate [cytoplasm] + H+ [cytoplasm] -> (R)-lactate [mitochondrion] + H+ [mitochondrion]. D-lactate transport, no gene assigned. PMID 14871487.
- (R)-lactate [cytoplasm] + pyruvate [mitochondrion] <-> (R)-lactate [mitochondrion] + pyruvate [cytoplasm]. D-lactate/pyruvate antiport, no gene assigned. PMID 14871487.
- H+ [cytoplasm] + pyruvate [cytoplasm] -> H+ [mitochondrion] + pyruvate [mitochondrion]. pyruvate transport, encoded by (MPC1 and MPC3) or (MPC1 and MPC2). PMID 22628558.
- FADH2 [mitochondrion] -> FADH2 [cytoplasm]. fadH2 transport, encoded by FLX1. PMID 8631763.
- iron(2+) [cytoplasm] -> iron(2+) [mitochondrion]. iron (II) transport, encoded by MRS3 or MRS4. PMID 9660806.
- isopentenyl diphosphate [cytoplasm] <-> isopentenyl diphosphate [mitochondrion]. isopentenyl diphosphate transport, no gene assigned. PMID 11583838.
- L-glutamate [cytoplasm] -> L-glutamate [mitochondrion]. L-glutamate transport, encoded by AGC1. PMID 14622413.
- (S)-malate [cytoplasm] + phosphate [mitochondrion] -> (S)-malate [mitochondrion] + phosphate [cytoplasm]. malate transport, encoded by DIC1.
- NAD [cytoplasm] -> NAD [mitochondrion]. NAD transport, encoded by YEA6 or YIA6. PMID 16291748, 9169870.
- H+ [cytoplasm] + ornithine [mitochondrion] -> H+ [mitochondrion] + ornithine [cytoplasm]. ornithine transport, encoded by ORT1. PMID 10428783.
- pentaprenyl diphosphate [cytoplasm] <-> pentaprenyl diphosphate [mitochondrion]. pentaprenyl diphosphate transport, no gene assigned. PMID 11583838.
- H+ [cytoplasm] + phosphate [cytoplasm] -> H+ [mitochondrion] + phosphate [mitochondrion]. phosphate transport, encoded by PIC2 or MIR1.
- phosphate [mitochondrion] + succinate [cytoplasm] -> phosphate [cytoplasm] + succinate [mitochondrion]. succinate transport, encoded by DIC1.
- fumarate [mitochondrion] + succinate [cytoplasm] -> fumarate [cytoplasm] + succinate [mitochondrion]. succinate-fumarate transport, encoded by SFC1. PMID 9395087.
- 7-phospho-2-dehydro-3-deoxy-D-arabino-heptonic acid [cytoplasm] <-> 7-phospho-2-dehydro-3-deoxy-D-arabino-heptonic acid [mitochondrion]. 2-dehydro-3-deoxy-D-arabino-heptonate7-phohsphate transport, no gene assigned.
- 2-dehydropantoate [cytoplasm] <-> 2-dehydropantoate [mitochondrion]. 2-dehydropantoate transport, no gene assigned.
- 2-isopropylmalate [cytoplasm] <-> 2-isopropylmalate [mitochondrion]. 2-isopropylmalate transport, encoded by OAC1.
- 2-methylbutanol [cytoplasm] <-> 2-methylbutanol [mitochondrion]. 2-methyl-1-butanol transport, no gene assigned.
- 2-methylbutanal [cytoplasm] <-> 2-methylbutanal [mitochondrion]. 2-methylbutanal transport, no gene assigned.
- isobutyraldehyde [cytoplasm] <-> isobutyraldehyde [mitochondrion]. 2-methylpropanal transport, no gene assigned.
- 2-oxobutanoate [cytoplasm] <-> 2-oxobutanoate [mitochondrion]. 2-oxobutanoate transporter, encoded by AQR1 or JEN1.
- 2-phenylethanol [mitochondrion] <-> 2-phenylethanol [cytoplasm]. 2-phenylethanol transport, no gene assigned.
- (2S)-2-isopropyl-3-oxosuccinate [cytoplasm] <-> (2S)-2-isopropyl-3-oxosuccinate [mitochondrion]. 3-carboxy-4-methyl-2-oxopentanoate transport, no gene assigned.
- (S)-3-methyl-2-oxopentanoate [cytoplasm] <-> (S)-3-methyl-2-oxopentanoate [mitochondrion]. 3-methyl-2-oxopentanoate transport, no gene assigned.
- 3-methylbutanal [cytoplasm] <-> 3-methylbutanal [mitochondrion]. 3-methylbutanal transport, no gene assigned. MetaNetX ID curated (PR #220)
- 3-hexaprenyl-4-hydroxybenzoic acid [cytoplasm] <-> 3-hexaprenyl-4-hydroxybenzoic acid [mitochondrion]. 3-octaprenyl-4-hydroxybenzoate transport, no gene assigned.
- 4-aminobenzoate [cytoplasm] <-> 4-aminobenzoate [mitochondrion]. 4-aminobenzoate transport, no gene assigned.
- 4-aminobutanal [cytoplasm] <-> 4-aminobutanal [mitochondrion]. 4-aminobutanal transport, no gene assigned.
- gamma-aminobutyrate [cytoplasm] <-> gamma-aminobutyrate [mitochondrion]. 4-aminobutyrate transport, no gene assigned.
- 4-hydroxy-2-oxoglutarate [cytoplasm] <-> 4-hydroxy-2-oxoglutarate [mitochondrion]. 4-hydroxy-2-oxoglutarate transport, no gene assigned.
- 4-hydroxybenzoate [cytoplasm] <-> 4-hydroxybenzoate [mitochondrion]. 4-hydroxybenzoate transport, no gene assigned.
- 5-aminolevulinate [cytoplasm] <-> 5-aminolevulinate [mitochondrion]. 5-aminolevulinate transport, no gene assigned.
- acetaldehyde [mitochondrion] <-> acetaldehyde [cytoplasm]. acetaldehyde transport, no gene assigned.
- adenine [cytoplasm] <-> adenine [mitochondrion]. adenine transport, no gene assigned.
- H+ [cytoplasm] + L-arginine [cytoplasm] -> H+ [mitochondrion] + L-arginine [mitochondrion]. arginine transport, encoded by RTC2. PMID 9874237.
- L-asparagine [cytoplasm] -> L-asparagine [mitochondrion]. asparagine transport, encoded by GNP1.
- carbon dioxide [cytoplasm] <-> carbon dioxide [mitochondrion]. CO2 transport, no gene assigned.
- D-erythrose 4-phosphate [cytoplasm] <-> D-erythrose 4-phosphate [mitochondrion]. D-erythrose 4-phosphate transport, no gene assigned.
- 7,8-dihydroneopterin [cytoplasm] <-> 7,8-dihydroneopterin [mitochondrion]. dhnpt transport, no gene assigned.
- dihydrofolic acid [cytoplasm] <-> dihydrofolic acid [mitochondrion]. dihydrofolate transport, no gene assigned.
- 7,8-dihydropteroate [cytoplasm] <-> 7,8-dihydropteroate [mitochondrion]. dihydropteroate transport, no gene assigned. MetaNetX ID curated (PR #220)
- dihydroxyacetone phosphate [mitochondrion] <-> dihydroxyacetone phosphate [cytoplasm]. dihydroxyacetone phosphate transport, no gene assigned. PMID 22672422.
- ethanol [cytoplasm] <-> ethanol [mitochondrion]. ethanol transport, mitochondrial, no gene assigned.
- farnesyl diphosphate [cytoplasm] <-> farnesyl diphosphate [mitochondrion]. farnesyl diphosphate transport, no gene assigned.
- formate [mitochondrion] -> formate [cytoplasm]. formate transport, no gene assigned.
- glycerol 3-phosphate [cytoplasm] <-> glycerol 3-phosphate [mitochondrion]. glycerol-3-phosphate shuttle, no gene assigned. PMID 22672422.
- L-glycine [cytoplasm] <-> L-glycine [mitochondrion]. glycine transport, encoded by YMC1.
- glycolaldehyde [cytoplasm] <-> glycolaldehyde [mitochondrion]. glycoaldehyde transport, no gene assigned.
- guanine [cytoplasm] <-> guanine [mitochondrion]. guanine transport, no gene assigned.
- guanosine [cytoplasm] -> guanosine [mitochondrion]. guanosine transport, no gene assigned.
- L-histidine [cytoplasm] -> L-histidine [mitochondrion]. L-histidine transport, mitochondrial, encoded by RTC2.
- 3-hydroxy-3-methylglutaryl-CoA [cytoplasm] <-> 3-hydroxy-3-methylglutaryl-CoA [mitochondrion]. hydroxymethylglutaryl-CoA transport, no gene assigned.
- indol-3-ylacetaldehyde [cytoplasm] <-> indol-3-ylacetaldehyde [mitochondrion]. indole-3-acetaldehyde transport, no gene assigned.
- indole-3-acetate [cytoplasm] <-> indole-3-acetate [mitochondrion]. indole-3-acetate transport, no gene assigned.
- isoamylol [cytoplasm] <-> isoamylol [mitochondrion]. isoamyl alcohol transport, no gene assigned.
- isobutanol [cytoplasm] <-> isobutanol [mitochondrion]. isobutyl alcohol transport, no gene assigned.
- L-alanine [mitochondrion] -> L-alanine [cytoplasm]. L-alanine transport, no gene assigned.
- erythro-4-hydroxy-L-glutamic acid [cytoplasm] <-> erythro-4-hydroxy-L-glutamic acid [mitochondrion]. L-erythro-4-hydroxyglutamate transport, no gene assigned.
- L-isoleucine [mitochondrion] -> L-isoleucine [cytoplasm]. L-isoleucine transport, no gene assigned.
- L-proline [cytoplasm] <-> L-proline [mitochondrion]. L-proline transport, no gene assigned.
- L-lysine [cytoplasm] -> L-lysine [mitochondrion]. lysine transport, encoded by RTC2.
- L-methionine [mitochondrion] -> L-methionine [cytoplasm]. methionine transport, encoded by GNP1.
- ammonium [cytoplasm] <-> ammonium [mitochondrion]. NH3 transport, no gene assigned.
- oxygen [cytoplasm] <-> oxygen [mitochondrion]. O2 transport, no gene assigned.
- pantetheine 4'-phosphate [cytoplasm] <-> pantetheine 4'-phosphate [mitochondrion]. panthetheine 4'-phosphate transport, no gene assigned.
- phenylacetaldehyde [cytoplasm] <-> phenylacetaldehyde [mitochondrion]. phenylacetaldehyde transport, no gene assigned.
- L-phenylalanine [cytoplasm] -> L-phenylalanine [mitochondrion]. phenylalanine transport, no gene assigned.
- protoporphyrinogen [cytoplasm] <-> protoporphyrinogen [mitochondrion]. protoporphyrinogen IX transport, no gene assigned.
- PRPP [cytoplasm] <-> PRPP [mitochondrion]. PRPP transport, no gene assigned.
- diphosphate [cytoplasm] <-> diphosphate [mitochondrion]. pyrophosphate transport, no gene assigned.
- quinolinate [cytoplasm] <-> quinolinate [mitochondrion]. quinolinate transport, no gene assigned.
- riboflavin [cytoplasm] -> riboflavin [mitochondrion]. riboflavin transport, no gene assigned.
- S-adenosyl-L-homocysteine [cytoplasm] <-> S-adenosyl-L-homocysteine [mitochondrion]. S-adenosyl-L-homocysteine transport, no gene assigned.
- L-serine [cytoplasm] <-> L-serine [mitochondrion]. serine transport, encoded by GNP1.
- L-threonine [cytoplasm] -> L-threonine [mitochondrion]. threonine transport, encoded by GNP1.
- L-tryptophan [cytoplasm] -> L-tryptophan [mitochondrion]. tryptophan transport, no gene assigned.
- tryptophol [cytoplasm] <-> tryptophol [mitochondrion]. tryptophol transport, no gene assigned.
- L-tyrosine [cytoplasm] -> L-tyrosine [mitochondrion]. tyrosine transport, no gene assigned.
- L-valine [cytoplasm] <-> L-valine [mitochondrion]. valine transport, no gene assigned.
- H2O [cytoplasm] <-> H2O [mitochondrion]. water diffusion, no gene assigned.
- H+ [cytoplasm] -> H+ [mitochondrion]. proton leak, no gene assigned. PMID 22672422.
- heme a [mitochondrion] <-> heme a [cytoplasm]. heme a transport, no gene assigned.
- N-acetyl-L-glutamate [cytoplasm] <-> N-acetyl-L-glutamate [mitochondrion]. N-acetyl-L-glutamate transport, no gene assigned. added after the Biolog update (PR #149); N-acetyl-L-glutamate_N Source
- H+ [cytoplasm] + nicotinate [cytoplasm] <-> H+ [mitochondrion] + nicotinate [mitochondrion]. nicotinate transport, no gene assigned. added after Gapfilling (PR #185); seed:rxn12806; unknown transporter
- ATP [cytoplasm] + H2O [cytoplasm] + propionyl-CoA [cytoplasm] -> ADP [mitochondrion] + H+ [mitochondrion] + phosphate [mitochondrion] + propionyl-CoA [mitochondrion]. propionyl-CoA transport, no gene assigned. added after Gapfilling (PR #185); unknown transporter
- oleate [cytoplasm] <-> oleate [mitochondrion]. oleate transport, no gene assigned. added after Gapfilling (PR #185); rhea:33655; unknown transporter
- L-glutamine [cytoplasm] <-> L-glutamine [mitochondrion]. L-glutamine transport, no gene assigned. added after Gapfilling (PR #185); seed:rxn08625; unknown transporter
- O-acetyl-L-serine [cytoplasm] <-> O-acetyl-L-serine [mitochondrion]. O-acetyl-L-serine transport, no gene assigned. added after Gapfilling (PR #185); rhea:29659;unknown transporter
- hydrogen sulfide [cytoplasm] <-> hydrogen sulfide [mitochondrion]. hydrogen sulfide transport, no gene assigned. added after Gapfilling (PR #185); seed:rxn08689; unknown transporter
- H+ [cytoplasm] + L-cysteinylglycine [cytoplasm] <-> H+ [mitochondrion] + L-cysteinylglycine [mitochondrion]. L-cysteinylglycine transport, no gene assigned. added after Gapfilling (PR #185); seed:rxn05529; unknown transporter
- thiosulfate [cytoplasm] <-> thiosulfate [mitochondrion]. thiosulfate transport, no gene assigned. added after Gapfilling (PR #185); rhea:32807; unknown transporter
- sulphite [cytoplasm] <-> sulphite [mitochondrion]. sulphite transport, no gene assigned. added after Gapfilling (PR #185); seed:rxn09260; unknown transporter
- ethyl hexanoate [mitochondrion] <-> ethyl hexanoate [cytoplasm]. ethyl hexanoate transport, mitochondrial, no gene assigned. added for FA ester pathways (PR #190)
- ethyl octanoate [mitochondrion] <-> ethyl octanoate [cytoplasm]. ethyl octanoate transport, mitochondrial, no gene assigned. added for FA ester pathways (PR #190)
- ethyl butanoate [mitochondrion] <-> ethyl butanoate [cytoplasm]. ethyl butanoate transport, mitochondrial, no gene assigned. added for FA ester pathways (PR #190)
- hexyl acetate [mitochondrion] -> hexyl acetate [cytoplasm]. hexyl acetate transport, mitochondrial, no gene assigned. added for FA ester pathways (PR #190)
- ethyl decanoate [mitochondrion] -> ethyl decanoate [cytoplasm]. ethyl decanoate transport, mitochondrial, no gene assigned. added for FA ester pathways (PR #190)
- ethyl acetate [mitochondrion] -> ethyl acetate [cytoplasm]. ethyl acetate transport, mitochondrial, no gene assigned. added for FA ester pathways (PR #190)
- propanol [mitochondrion] <-> propanol [cytoplasm]. 1-propyl alcohol transport, mitochondrial, no gene assigned. added for FA ester pathways (PR #190)
- methionol [mitochondrion] <-> methionol [cytoplasm]. methionol transport, mitochondrial, no gene assigned. added for FA ester pathways (PR #190)
- tyrosol [mitochondrion] <-> tyrosol [cytoplasm]. tyrosol transport, mitochondrial, no gene assigned. added for FA ester pathways (PR #190)
- ethyl propionate [mitochondrion] <-> ethyl propionate [cytoplasm]. ethyl propionate transport, mitochondrial, no gene assigned. added for FA ester pathways (PR #190)
- H+ [cytoplasm] + polyphosphate [cytoplasm] <-> H+ [mitochondrion] + polyphosphate [mitochondrion]. polyphosphate transport, c-m, no gene assigned. Volatile esters and polyphosphate curation (PR #337)
- 2-oxoadipic acid [mitochondrion] + 2-oxoglutarate [cytoplasm] <-> 2-oxoadipic acid [cytoplasm] + 2-oxoglutarate [mitochondrion]. 2-oxoadipate and 2-oxoglutarate transport, encoded by ODC2 or ODC1. PMID 16844075, 11013234.
- 2-oxoglutarate [cytoplasm] + citrate [mitochondrion] <-> 2-oxoglutarate [mitochondrion] + citrate [cytoplasm]. AKG transporter, mitochonrial, encoded by YHM2. PMID 20371607.
- (S)-malate [cytoplasm] + 2-oxoglutarate [mitochondrion] -> (S)-malate [mitochondrion] + 2-oxoglutarate [cytoplasm]. oxoglutarate/malate exchange, encoded by ODC2 or ODC1. PMID 16844075.
- citrate [cytoplasm] + phosphoenolpyruvate [mitochondrion] <-> citrate [mitochondrion] + phosphoenolpyruvate [cytoplasm]. citrate transport, encoded by CTP1.